Lactobacillus saniviri JCM 17471 = DSM 24301 (Tjmoutinho/Lactobacillus): Naphthalene degradation
Organism: Lacticaseibacillus saniviri JCM 17471 = DSM 24301
7 reactions and 3 genes.
The model file names no subsystems; reactions are grouped by the subsystem or pathway that their identifiers have in BiGG, VMH, KEGG or MetaCyc, so a group may be only a fragment of its pathway.

- H2O + NAD + 3-Methylsalicylaldehyde <-> NADH + 2 H+ + 3-Methylsalicylate in the cytosol. rxn04723 (EC 1.2.1.-), encoded by 1293598_._3_._peg_._2445.
- NAD + (2-Naphthyl)methanol <-> NADH + H+ + 2-Naphthaldehyde in the cytosol. (2-naphthyl)methanol:NAD+ oxidoreductase (EC 1.1.1.1), encoded by 1293598_._3_._peg_._940 or 1293598_._3_._peg_._941.
- H2O + NAD + 2-Naphthaldehyde <-> NADH + 2 H+ + 2-Naphthoic acid in the cytosol. rxn04737 (EC 1.2.1.-), encoded by 1293598_._3_._peg_._2445.
- H2O + NAD + Salicylaldehyde <-> NADH + 2 H+ + SALC in the cytosol. salicylaldehyde:NAD+ oxidoreductase (EC 1.2.1.-, 1.2.1.65), encoded by 1293598_._3_._peg_._2445.
- NAD + 1-Naphthalenemethanol <-> NADH + H+ + 1-Naphthaldehyde in the cytosol. 1-hydroxymethylnaphthalene:NAD+ oxidoreductase (EC 1.1.1.1), encoded by 1293598_._3_._peg_._940 or 1293598_._3_._peg_._941.
- H2O + NAD + 1-Naphthaldehyde <-> NADH + 2 H+ + 1-Naphthoic acid in the cytosol. rxn04727 (EC 1.2.1.-), encoded by 1293598_._3_._peg_._2445.
- H2O + NAD + 4-Hydroxymethylsalicylaldehyde <-> NADH + 2 H+ + 4-Hydroxymethylsalicylate in the cytosol. rxn04744 (EC 1.2.1.-), encoded by 1293598_._3_._peg_._2445.

Genes: 1293598_._3_._peg_._2445, 1293598_._3_._peg_._940, 1293598_._3_._peg_._941